One subsystem of Clostridium_innocuum_HFG2 (aitorres2/Analysis-of-Metabolic-Interactions-in-a-Synthetic-Consortium-Including-Butyrogenic-Gut-Microbes), a genome-scale metabolic model of [Clostridium] innocuum: 11 reactions and 3 genes.

reaction | equation | compartment | EC | gene rule | PMID
Adenosine:phosphate alpha-D-ribosyltransferase | Phosphate + Adenosine <=> Adenine + Ribose 1-phosphate | cytosol | 2.4.2.1 | contig_11_40901_40110 or contig_7_120707_121513 | -
Deoxyadenosine:orthophosphate ribosyltransferase | Phosphate + Deoxyadenosine <=> Adenine + deoxyribose-1-phosphate | cytosol | 2.4.2.1 | contig_11_40901_40110 or contig_7_120707_121513 | -
Deoxyguanosine:orthophosphate ribosyltransferase | Phosphate + Deoxyguanosine <=> Guanine + deoxyribose-1-phosphate | cytosol | 2.4.2.2, 2.4.2.4 | contig_11_40901_40110 or contig_58_210106_211401 or contig_7_120707_121513 | -
guanosine:phosphate alpha-D-ribosyltransferase | Phosphate + Guanosine <=> Ribose 1-phosphate + Guanine | cytosol | 2.4.2.1 | contig_11_40901_40110 or contig_7_120707_121513 | -
inosine:phosphate alpha-D-ribosyltransferase | Phosphate + Inosine <=> Ribose 1-phosphate + HYXN | cytosol | 2.4.2.1 | contig_11_40901_40110 or contig_7_120707_121513 | -
Deoxyinosine:orthophosphate ribosyltransferase | Phosphate + Deoxyinosine <=> HYXN + deoxyribose-1-phosphate | cytosol | 2.4.2.2, 2.4.2.4 | contig_11_40901_40110 or contig_58_210106_211401 or contig_7_120707_121513 | -
deoxyuridine:orthophosphate 2-deoxy-D-ribosyltransferase | Phosphate + Deoxyuridine <=> Uracil + deoxyribose-1-phosphate | cytosol | 2.4.2.2, 2.4.2.4 | contig_11_40901_40110 or contig_58_210106_211401 or contig_7_120707_121513 | -
purine-nucleoside:phosphate ribosyltransferase | Phosphate + Nebularine <=> Ribose 1-phosphate + Purine | cytosol | 2.4.2.1 | contig_11_40901_40110 or contig_7_120707_121513 | -
N-Ribosylnicotinamide:orthophosphate ribosyltransferase | Phosphate + N-Ribosylnicotinamide => H+ + Ribose 1-phosphate + Nicotinamide | cytosol | 2.4.2.1 | contig_11_40901_40110 or contig_7_120707_121513 | -
Nicotinate D-ribonucleoside:orthophosphate ribosyltransferase | Phosphate + Nicotinate D-ribonucleoside => H+ + Ribose 1-phosphate + Niacin | cytosol | 2.4.2.1 | contig_11_40901_40110 or contig_7_120707_121513 | -
Xanthosine:orthophosphate ribosyltransferase | Phosphate + Xanthosine => Ribose 1-phosphate + XAN | cytosol | 2.4.2.1 | contig_11_40901_40110 or contig_7_120707_121513 | -

Subsystem: arsenic detoxification (mammals)